Pathway: Terpenoid backbone biosynthesis - Agrobacterium vitis VAR03-1
KEGG pathway avf00900
Organism: Agrobacterium vitis VAR03-1 (Prokaryotes > Bacteria > Alphaproteobacteria > Agrobacterium)
Derived from the reference map by orthology, which does not show that the pathway is active here.
Class: Metabolism > Metabolism of terpenoids and polyketides

Terpenoids, also known as isoprenoids, are a large class of natural products consisting of isoprene (C5) units. There are two biosynthetic pathways, the mevalonate pathway and the non-mevalonate pathway or the MEP/DOXP pathway, for the terpenoid building blocks: isopentenyl diphosphate (IPP) and dimethylallyl diphosphate (DMAPP). The action of prenyltransferases then generates higher-order building blocks: geranyl diphosphate (GPP), farsenyl diphosphate (FPP), and geranylgeranyl diphosphate (GGPP), which are the precursors of monoterpenoids (C10), sesquiterpenoids (C15), and diterpenoids (C20), respectively. Condensation of these building blocks gives rise to the precursors of sterols (C30) and carotenoids (C40). The MEP/DOXP pathway is absent in higher animals and fungi, but in green plants the MEP/DOXP and mevalonate pathways co-exist in separate cellular compartments. The MEP/DOXP pathway, operating in the plastids, is responsible for the formation of essential oil monoterpenes and linalyl acetate, some sesquiterpenes, diterpenes, and carotenoids and phytol. The mevalonate pathway, operating in the cytosol, gives rise to triterpenes, sterols, and most sesquiterpenes.

## C5 isoprenoid biosynthesis, non-mevalonate pathway (module M00096, partly present)
Step 1: D-Glyceraldehyde 3-phosphate + Pyruvate <=> 1-Deoxy-D-xylulose 5-phosphate. Pyruvate + D-Glyceraldehyde 3-phosphate <=> 1-Deoxy-D-xylulose 5-phosphate + CO2 (R05636, EC 2.2.1.7). Catalysed by 1-deoxy-D-xylulose-5-phosphate synthase: dxs (RvVAR031_10860).
Step 2: 1-Deoxy-D-xylulose 5-phosphate => 2-C-Methyl-D-erythritol 4-phosphate. 2-C-Methyl-D-erythritol 4-phosphate + NADP+ <=> 1-Deoxy-D-xylulose 5-phosphate + NADPH + H+ (R05688, EC 1.1.1.267). Catalysed by 1-deoxy-D-xylulose-5-phosphate reductoisomerase: dxr (RvVAR031_01200).
Step 3: 2-C-Methyl-D-erythritol 4-phosphate => 4-(Cytidine 5'-diphospho)-2-C-methyl-D-erythritol. 2-C-Methyl-D-erythritol 4-phosphate + CTP <=> 4-(Cytidine 5'-diphospho)-2-C-methyl-D-erythritol + Diphosphate (R05633, EC 2.7.7.60). Catalysed by 2-C-methyl-D-erythritol 4-phosphate cytidylyltransferase / 2-C-methyl-D-erythritol 2,4-cyclodiphosphate synthase: ispDF (RvVAR031_18900).
Step 4: 4-(Cytidine 5'-diphospho)-2-C-methyl-D-erythritol => 2-Phospho-4-(cytidine 5'-diphospho)-2-C-methyl-D-erythritol. 4-(Cytidine 5'-diphospho)-2-C-methyl-D-erythritol + ATP <=> 2-Phospho-4-(cytidine 5'-diphospho)-2-C-methyl-D-erythritol + ADP (R05634, EC 2.7.1.148). Catalysed by 4-diphosphocytidyl-2-C-methyl-D-erythritol kinase: ispE (RvVAR031_10370).
Step 5: 2-Phospho-4-(cytidine 5'-diphospho)-2-C-methyl-D-erythritol => 2-C-Methyl-D-erythritol 2,4-cyclodiphosphate. 2-Phospho-4-(cytidine 5'-diphospho)-2-C-methyl-D-erythritol <=> 2-C-Methyl-D-erythritol 2,4-cyclodiphosphate + CMP (R05637, EC 4.6.1.12). Catalysed by 2-C-methyl-D-erythritol 4-phosphate cytidylyltransferase / 2-C-methyl-D-erythritol 2,4-cyclodiphosphate synthase: ispDF.
Step 6: 2-C-Methyl-D-erythritol 2,4-cyclodiphosphate => 1-Hydroxy-2-methyl-2-butenyl 4-diphosphate. 2-C-Methyl-D-erythritol 2,4-cyclodiphosphate + 2 Reduced ferredoxin <=> 1-Hydroxy-2-methyl-2-butenyl 4-diphosphate + H2O + 2 Oxidized ferredoxin (R08689, EC 1.17.7.1). Catalysed by (E)-4-hydroxy-3-methylbut-2-enyl-diphosphate synthase: ispG (RvVAR031_03250). Alternatively: 1-Hydroxy-2-methyl-2-butenyl 4-diphosphate + H2O + Oxidized flavodoxin <=> 2-C-Methyl-D-erythritol 2,4-cyclodiphosphate + Reduced flavodoxin (R10859, EC 1.17.7.3). Catalysed by (E)-4-hydroxy-3-methylbut-2-enyl-diphosphate synthase: ispG.
Step 7: 1-Hydroxy-2-methyl-2-butenyl 4-diphosphate => Isopentenyl diphosphate. 1-Hydroxy-2-methyl-2-butenyl 4-diphosphate + 2 Reduced ferredoxin + 2 H+ <=> Isopentenyl diphosphate + 2 Oxidized ferredoxin + H2O (R05884, EC 1.17.7.4). Catalysed by 4-hydroxy-3-methylbut-2-en-1-yl diphosphate reductase: ispH (RvVAR031_11260).
Step 8: Isopentenyl diphosphate <=> Dimethylallyl diphosphate. Reaction R01123. No gene is listed for this step.

## C10-C20 isoprenoid biosynthesis, bacteria (module M00364, partly present)
Step 1: Dimethylallyl diphosphate + Isopentenyl diphosphate => Geranyl diphosphate. Dimethylallyl diphosphate + Isopentenyl diphosphate <=> Diphosphate + Geranyl diphosphate (R01658, EC 2.5.1.1). Catalysed by farnesyl diphosphate synthase: RvVAR031_03280.
Step 2: Geranyl diphosphate + Isopentenyl diphosphate => trans,trans-Farnesyl diphosphate. Geranyl diphosphate + Isopentenyl diphosphate <=> Diphosphate + trans,trans-Farnesyl diphosphate (R02003, EC 2.5.1.10). Catalysed by farnesyl diphosphate synthase: RvVAR031_03280.
Step 3: trans,trans-Farnesyl diphosphate + Isopentenyl diphosphate => Geranylgeranyl diphosphate. Reaction R02061. No gene is listed for this step.

## Further reactions
* Acetyl-CoA <=> Acetoacetyl-CoA. 2 Acetyl-CoA <=> CoA + Acetoacetyl-CoA (R00238, EC 2.3.1.9). Catalysed by acetyl-CoA C-acetyltransferase: phbA (RvVAR031_03330), RvVAR031_08450, RvVAR031_pl02940.
* trans-Anhydromevalonate 5-phosphate => Isopentenyl phosphate. trans-Anhydromevalonate 5-phosphate <=> Isopentenyl phosphate + CO2 (R12895, EC 4.1.1.126). Catalysed by flavin prenyltransferase: ubiX (RvVAR031_pl05100).
* 1-Hydroxy-2-methyl-2-butenyl 4-diphosphate => Dimethylallyl diphosphate. Dimethylallyl diphosphate + 2 Oxidized ferredoxin + H2O <=> 1-Hydroxy-2-methyl-2-butenyl 4-diphosphate + 2 Reduced ferredoxin + 2 H+ (R08210, EC 1.17.7.4). Catalysed by 4-hydroxy-3-methylbut-2-en-1-yl diphosphate reductase: ispH.
* trans,trans-Farnesyl diphosphate => di-trans,poly-cis-Undecaprenyl diphosphate. trans,trans-Farnesyl diphosphate + 8 Isopentenyl diphosphate <=> di-trans,poly-cis-Undecaprenyl diphosphate + 8 Diphosphate (R06447, EC 2.5.1.31). Catalysed by undecaprenyl diphosphate synthase: uppS (RvVAR031_21480).
* trans,trans-Farnesyl diphosphate => all-trans-Octaprenyl diphosphate. trans,trans-Farnesyl diphosphate + 5 Isopentenyl diphosphate <=> all-trans-Octaprenyl diphosphate + 5 Diphosphate (R09248, EC 2.5.1.90). Catalysed by octaprenyl-diphosphate synthase: ispB (RvVAR031_10390).

## Compounds on the reference map, across all species
Pyruvate; Acetyl-CoA; D-Glyceraldehyde 3-phosphate; Isopentenyl diphosphate; Dimethylallyl diphosphate; Acetoacetyl-CoA; Geranyl diphosphate; Geranylgeranyl diphosphate; (S)-3-Hydroxy-3-methylglutaryl-CoA; (R)-Mevalonate; trans,trans-Farnesyl diphosphate; (R)-5-Phosphomevalonate; (2E,6E)-Farnesol; (R)-5-Diphosphomevalonate; all-trans-Hexaprenyl diphosphate; cis-1,4-Polyisoprene; 2-trans,6-trans-Farnesal; all-trans-Nonaprenyl diphosphate; all-trans-Octaprenyl diphosphate; all-trans-Heptaprenyl diphosphate; Protein C-terminal S-farnesyl-L-cysteine; di-trans,poly-cis-Undecaprenyl diphosphate; Protein C-terminal S-farnesyl-L-cysteine methyl ester; Phytyl diphosphate; ditrans,polycis-Polyprenyl diphosphate; Polyprenol; 2-C-Methyl-D-erythritol 4-phosphate; 4-(Cytidine 5'-diphospho)-2-C-methyl-D-erythritol; 2-Phospho-4-(cytidine 5'-diphospho)-2-C-methyl-D-erythritol; 1-Deoxy-D-xylulose 5-phosphate; 2-C-Methyl-D-erythritol 2,4-cyclodiphosphate; 1-Hydroxy-2-methyl-2-butenyl 4-diphosphate; Isoprene; 2-cis,6-trans-Farnesyl diphosphate; all-trans-Decaprenyl diphosphate; trans,octacis-Decaprenyl diphosphate; Farnesylcysteine; 2-cis,6-cis-Farnesyl diphosphate; tritrans,heptacis-Undecaprenyl diphosphate; trans,polycis-Polyprenyl diphosphate; S-Farnesyl protein; trans,trans-Farnesyl phosphate; Isopentenyl phosphate; (R)-Mevalonate 3-phosphate; (R)-Mevalonate 3,5-bisphosphate; trans-Anhydromevalonate 5-phosphate

## Related pathways
* Glycolysis / Gluconeogenesis; Ubiquinone and other terpenoid-quinone biosynthesis; Cysteine and methionine metabolism; Carotenoid biosynthesis
